One subsystem of Path2Models BMID000000142119, a genome-scale metabolic model of Leptolyngbya sp. PCC 7376: 6 reactions and 6 genes.
The model assigns no subsystems; reactions are grouped by the KEGG pathway of their KEGG reaction, so a group may be only a fragment of its pathway. Arrows are two-way because the pipeline did not curate directions.

reaction | equation | compartment | EC | gene rule | PMID
UDP-N-acetylmuramoyl-L-alanine:D-glutamate ligase(ADP-forming) | H(+) + ADP + phosphate + UDP-N-acetylmuramoyl-L-alanyl-D-glutamate(4-) <=> UDP-N-acetylmuramoyl-L-alaninate(3-) + ATP + D-glutamate | intracellular | 6.3.2.9 | Lepto7376_1386 | -
glutamate racemase | L-glutamate <=> D-glutamate | intracellular | 5.1.1.3 | Lepto7376_1653 | -
UDP-N-acetylmuramate:L-alanine ligase (ADP-forming) | H(+) + UDP-N-acetylmuramoyl-L-alaninate(3-) + ADP + phosphate <=> ATP + L-alanine zwitterion + UDP-N-acetyl-alpha-D-muramate | intracellular | 6.3.2.8 | Lepto7376_0132 | -
L-Glutamine amidohydrolase | H2O + L-glutamine zwitterion <=> NH4(+) + L-glutamate | intracellular | 1.4.1.13, 1.4.7.1, 3.5.1.2, 3.5.1.38, 4.3.3.6, 6.3.5.4, 6.3.5.5 | Lepto7376_0545 | -
L-Glutamate:NADP+ oxidoreductase (deaminating) | H2O + NADP(+) + L-glutamate <=> H(+) + NH4(+) + 2-oxoglutarate + NADPH | intracellular | 1.4.1.13, 1.4.1.2, 1.4.1.3, 1.4.1.4 | Lepto7376_1291 or Lepto7376_4294 | -
L-glutamate:NAD+ oxidoreductase (deaminating) | H2O + NAD(+) + L-glutamate <=> H(+) + NADH(2-) + NH4(+) + 2-oxoglutarate | intracellular | 1.4.1.2, 1.4.1.3, 1.4.1.4 | Lepto7376_1291 or Lepto7376_4294 | -

Subsystem: D-Glutamine and D-glutamate metabolism